One subsystem of Phenylobacterium-zucineum (paromita98/RECONSTRUCTION-OF-GENOME-SCALE-METABOLIC-MODEL), a genome-scale metabolic model of Phenylobacterium zucineum: 4 reactions.

reaction | equation | compartment | EC | gene rule | PMID
Anthranilate:CoA ligase (AMP-forming) | ATP + CoA + Anthranilate -> AMP + PPi + Anthranilyl-CoA | cytosol | 6.2.1.32 | - | -
anthranilyl-CoA,NADH:oxygen oxidoreductase (de-aromatizing) | 2 H+ + O2 + 2 NADH + Anthranilyl-CoA -> H2O + 2 NAD + 2-Amino-5-oxo-cyclohex-1-enecarboxy-CoA | cytosol | 1.14.13.40 | - | -
anthranilyl-CoA,NADH:oxygen oxidoreductase (de-aromatizing) | 2 H+ + O2 + 2 NADPH + Anthranilyl-CoA -> H2O + 2 NADP + 2-Amino-5-oxo-cyclohex-1-enecarboxy-CoA | cytosol | 1.14.13.40 | - | -
N-Methylanthranilate:CoA ligase (AMP-forming) | ATP + CoA + N-Methylanthranilate -> AMP + PPi + N-Methylanthraniloyl-CoA | cytosol | 6.2.1.32 | - | -

Subsystem: anthranilate degradation II (aerobic)